blankName (saracardoso/Metabolic_Models): Pyruvate metabolism
Organism: Homo sapiens
33 reactions and 47 genes.

1. MAR01568, EC 1.2.1.4, 1.2.1.5
   acetaldehyde + H2O + NAD+ → acetate + 2 H+ + NADH  (cytosol)
   Genes: ALDH3B1 or ALDH3A1 or ALDH3B2 or ALDH1A3
   Evidence: PMID 11790142, 2060039, 2549038, 4387261, 8155713, 8328987
   Rhea 25295, 25294; KEGG R00710; MetaNetX MNXR95749 Closed in the default model.

2. MAR04087, EC 1.1.1.38, 1.1.1.39
   malate + NAD+ → CO2 + NADH + pyruvate  (mitochondria)
   Genes: ME2 or ME3
   Evidence: PMID 15989682, 16171388, 4407365, 4778267, 7757881, 8106447
   KEGG R00214; MetaNetX MNXR101446 Closed in the default model.

3. MAR04143, EC 6.4.1.1
   ATP + HCO3- + pyruvate → ADP + H+ + OAA + Pi  (mitochondria)
   Genes: PC
   Evidence: PMID 12437512, 7918683
   Rhea 20845, 20844; KEGG R00344; MetaNetX MNXR102391

4. MAR04103, EC 4.1.1.32
   GTP + OAA → CO2 + GDP + PEP  (mitochondria)
   Genes: PCK2
   Evidence: PMID 11851336, 14505680, 728402, 8325643, 8645161
   Rhea 10389, 10388; KEGG R00431; MetaNetX MNXR102487

5. MAR04280, EC 1.1.1.27
   H+ + NADH + pyruvate ⇌ L-lactate + NAD+  (mitochondria)
   Genes: LDHB or LDHA or UEVLD or LDHC or LDHAL6A or LDHAL6B
   Evidence: PMID 12042361, 17045662, 7449128, 9927705, 18253497
   KEGG R00703; MetaNetX MNXR101040

6. MAR04089, EC 1.1.1.38, 1.1.1.40
   malate + NADP+ → CO2 + NADPH + pyruvate  (cytosol)
   Genes: RWDD2A or ME1
   Evidence: PMID 15989682, 16171388, 1935931, 4407365, 4778267, 7757881, 8106447
   KEGG R00216; MetaNetX MNXR101443 Closed in the default model.

7. MAR08512, EC 1.1.2.4
   D-lactate + NAD+ ⇌ H+ + NADH + pyruvate  (cytosol)
   Genes: LDHD
   KEGG R00704; MetaNetX MNXR101037

8. MAR04091, EC 1.1.1.38, 1.1.1.40
   malate + NADP+ → CO2 + NADPH + pyruvate  (mitochondria)
   Genes: ME2 or ME3
   Evidence: PMID 15989682, 16171388, 1935931, 4407365, 4778267, 7757881, 8106447
   KEGG R00216; MetaNetX MNXR101443 Closed in the default model.

9. MAR04093, EC 3.1.2.1
   acetyl-CoA + H2O → acetate + CoA + H+  (cytosol)
   Genes: ACOT12
   Evidence: PMID 11322891, 12545200, 16951743, 34392, 6151837, 7696329
   Rhea 20290, 20289; KEGG R00227; MetaNetX MNXR95363 Closed in the default model.

10. MAR04095, EC 3.1.2.1
   acetyl-CoA + H2O → acetate + CoA + H+  (mitochondria)
   Genes: ACOT12
   Evidence: PMID 11322891, 12545200, 16951743, 34392, 6151837, 7696329
   Rhea 20290, 20289; KEGG R00227; MetaNetX MNXR95363 Closed in the default model.

11. MAR04101, EC 4.1.1.32
   GTP + OAA → CO2 + GDP + PEP  (cytosol)
   Genes: PCK1
   Evidence: PMID 11851336, 14505680, 728402, 8325643, 8645161
   Rhea 10389, 10388; KEGG R00431; MetaNetX MNXR102487 Closed in the default model.

12. MAR04193, EC 2.7.1.40
   CDP + H+ + PEP → CTP + pyruvate  (cytosol)
   Genes: PKM or PKLR
   Evidence: PMID 1009117, 7154942
   Rhea 56954, 56952; KEGG R00572; MetaNetX MNXR103373

13. MAR08498
   acetone + H+ + NADPH + O2 → H2O + hydroxyacetone + NADP+  (cytosol)
   Genes: CYP2E1
   MetaNetX MNXR95423 Closed in the default model.

14. MAR08499
   H+ + hydroxyacetone + NADPH + O2 → 2 H2O + methylglyoxal + NADP+  (cytosol)
   Genes: CYP2E1
   MetaNetX MNXR95422 Closed in the default model.

15. MAR03853, EC 4.4.1.5
   GSH + methylglyoxal → (R)-S-lactoylglutathione  (cytosol)
   Genes: GLO1 or GLOD4
   Rhea 19071, 19069; KEGG R02530; MetaNetX MNXR100355

16. MAR03857, EC 3.1.2.6
   (R)-S-lactoylglutathione + H2O → D-lactate + GSH + H+  (cytosol)
   Genes: HAGH or HAGHL
   KEGG R01736; MetaNetX MNXR100353

17. MAR03859, EC 1.1.2.4
   D-lactate [cytosol] + 2 ferricytochrome C [mitochondria] → 2 ferrocytochrome C [mitochondria] + 2 H+ [cytosol] + pyruvate [cytosol]
   Genes: LDHD or CYB5D1
   KEGG R00197; MetaNetX MNXR106428 Closed in the default model.

18. MAR08502, EC 1.1.1.1
   (R)-S-lactoylglutathione + H+ + NADH ⇌ D-lactaldehyde + GSH + NAD+  (cytosol)
   Genes: ADHFE1 or ADH6 or ADH1A or ADH7 or ADH1B or ADH5 or ADH4 or ADH1C
   KEGG R03082; MetaNetX MNXR101009

19. MAR08504, EC 1.2.1.3
   D-lactaldehyde + H2O + NAD+ → D-lactate + 2 H+ + NADH  (cytosol)
   Genes: ALDH3A2 or ALDH2 or ALDH1B1 or ALDH9A1 or ALDH7A1
   KEGG R01735; MetaNetX MNXR101019 Closed in the default model.

20. MAR08509, EC 1.1.1.21, 1.1.1.2
   D-lactaldehyde + H+ + NADPH → NADP+ + propane-1,2-diol  (cytosol)
   Genes: AKR7A2 or AKR1B1 or AKR1A1
   MetaNetX MNXR103108

21. MAR08507
   NAD+ + propane-1,2-diol → D-lactaldehyde + H+ + NADH  (cytosol)
   Genes: ADHFE1 or ADH6 or PTGR3 or ADH1A or ADH7 or ADH1B or ADH5 or ADH4 or ADH1C
   MetaNetX MNXR95713 Closed in the default model.

22. MAR08508
   NAD+ + propane-1,2-diol → H+ + lactaldehyde + NADH  (cytosol)
   Genes: ADHFE1 or ADH6 or PTGR3 or ADH1A or ADH7 or ADH1B or ADH5 or ADH4 or ADH1C
   MetaNetX MNXR95714 Closed in the default model.

23. MAR03855, EC 1.1.1.21
   H+ + lactaldehyde + NADPH → NADP+ + propane-1,2-diol  (cytosol)
   Genes: AKR1B1 or AKR1B10
   KEGG R02577; MetaNetX MNXR107414

24. MAR08503, EC 1.2.1.4, 1.2.1.5
   H2O + lactaldehyde + NAD+ → 2 H+ + L-lactate + NADH  (cytosol)
   Genes: ALDH3B1 or ALDH3A2 or ALDH3A1 or ALDH3B2 or ALDH9A1 or ALDH7A1 or ALDH1A3
   MetaNetX MNXR101018 Closed in the default model.

25. MAR08514, EC 1.1.2.4
   2 ferricytochrome C [mitochondria] + L-lactate [cytosol] → 2 ferrocytochrome C [mitochondria] + 2 H+ [cytosol] + pyruvate [cytosol]
   Genes: LDHD or CYB5D1
   KEGG R00196 Closed in the default model.

26. MAR03854, EC 1.1.1.21
   H+ + methylglyoxal + NADH → lactaldehyde + NAD+  (cytosol)
   Genes: AKR1B1 or AKR1B10
   KEGG R02531; MetaNetX MNXR95715

27. MAR08497, EC 1.1.1.21, 1.1.1.2
   H+ + methylglyoxal + NADPH → hydroxyacetone + NADP+  (cytosol)
   Genes: AKR7A2 or AKR1B1 or AKR1A1
   Rhea 27988, 27986; KEGG R02528; MetaNetX MNXR95788

28. MAR08500, EC 1.1.1.21, 1.1.1.2
   H+ + hydroxyacetone + NADPH → NADP+ + propane-1,2-diol  (cytosol)
   Genes: AKR7A2 or AKR1B1 or AKR1A1
   MetaNetX MNXR95789

29. MAR08501, EC 1.1.1.79, 1.1.1.81
   H+ + methylglyoxal + NADPH → D-lactaldehyde + NADP+  (cytosol)
   Genes: GRHPR
   MetaNetX MNXR101007

30. MAR08506, EC 1.2.1.3
   H2O + lactaldehyde + NAD+ → 2 H+ + L-lactate + NADH  (mitochondria)
   Genes: ALDH3A2 or ALDH2 or ALDH1B1 or ALDH9A1 or ALDH7A1
   MetaNetX MNXR101018 Closed in the default model.

31. MAR08511, EC 3.1.2.6
   (R)-S-lactoylglutathione + H2O → D-lactate + GSH + H+  (mitochondria)
   Genes: HAGH or HAGHL
   KEGG R01736; MetaNetX MNXR100353

32. MAR08516
   DHAP → methylglyoxal + Pi  (cytosol)
   Genes: AUH
   Rhea 17938, 17937; KEGG R01016; MetaNetX MNXR101551

33. MAR08517, EC 4.2.3.3
   GAP → methylglyoxal + Pi  (cytosol)
   KEGG R01016; MetaNetX MNXR101551, MNXR101552 Closed in the default model.